# Biosynthesis of secondary metabolites - Mycobacterium tuberculosis Haarlem/NITR202 (part 2 of 2)
KEGG pathway mtuh01110
Organism: Mycobacterium tuberculosis Haarlem/NITR202 (Prokaryotes > Bacteria > Actinomycetota > Mycobacterium)
Genes are placed on KEGG's reference pathway by orthology. The organism may not use every step.

## Further reactions
Malonyl-CoA <=> Dodecanoyl-[acyl-carrier protein]. Malonyl-CoA + Acetyl-CoA <=> Dodecanoyl-[acyl-carrier protein] (R11671). Catalysed by 3-oxoacyl-[acyl-carrier protein] reductase: fabG (I917_01755), fabG (I917_09585); [acyl-carrier-protein] S-malonyltransferase: I917_04645.
Pyruvate <=> Acetyl-CoA. Pyruvate + CoA + NAD+ <=> Acetyl-CoA + CO2 + NADH + H+ (R00209, EC 1.2.1.104). Catalysed by pyruvate dehydrogenase E1 component: aceE (I917_15785); dihydrolipoyl dehydrogenase: I917_03315; pyruvate dehydrogenase E2 component (dihydrolipoyllysine-residue acetyltransferase): I917_15575.
Pyruvate <=> Acetyl-CoA. 2 Reduced ferredoxin + Acetyl-CoA + CO2 + 2 H+ <=> 2 Oxidized ferredoxin + Pyruvate + CoA (R01196, EC 1.2.7.11). Catalysed by 2-oxoglutarate/2-oxoacid ferredoxin oxidoreductase subunit alpha: I917_17330.
Oxaloacetate <=> Phosphoenolpyruvate. GTP + Oxaloacetate <=> GDP + Phosphoenolpyruvate + CO2 (R00431, EC 4.1.1.32). Catalysed by phosphoenolpyruvate carboxykinase (GTP): I917_01520.
Oxaloacetate <=> Phosphoenolpyruvate. ITP + Oxaloacetate <=> IDP + Phosphoenolpyruvate + CO2 (R00726, EC 4.1.1.32). Catalysed by phosphoenolpyruvate carboxykinase (GTP): I917_01520.
Sinapyl alcohol <=> Syringyl lignin (R03919, EC 1.11.1.21). Catalysed by catalase-peroxidase: I917_13515.
Dopamine <=> 3,4-Dihydroxyphenylacetaldehyde. Dopamine + H2O + Oxygen <=> 3,4-Dihydroxyphenylacetaldehyde + Ammonia + Hydrogen peroxide (R04300, EC 1.4.3.4). Catalysed by monoamine oxidase: I917_22280.
L-Tyrosine <=> 3-(4-Hydroxyphenyl)pyruvate. L-Tyrosine + 2-Oxoglutarate <=> 3-(4-Hydroxyphenyl)pyruvate + L-Glutamate (R00734, EC 2.6.1.9). Catalysed by histidinol-phosphate aminotransferase: I917_11285, I917_15705, I917_26490.
Coniferyl alcohol <=> Guaiacyl lignin (R02596, EC 1.11.1.21). Catalysed by catalase-peroxidase: I917_13515.
4-Coumaryl alcohol <=> p-Hydroxyphenyl lignin (R04007, EC 1.11.1.21). Catalysed by catalase-peroxidase: I917_13515.
2-cis,6-trans-Farnesyl diphosphate <=> trans,octacis-Decaprenyl diphosphate. 2-cis,6-trans-Farnesyl diphosphate + 7 Isopentenyl diphosphate <=> trans,octacis-Decaprenyl diphosphate + 7 Diphosphate (R09244, EC 2.5.1.86). Catalysed by trans,polycis-decaprenyl diphosphate synthase: I917_16605.
Dimethylallyl diphosphate <=> tRNA containing 6-isopentenyladenosine. Dimethylallyl diphosphate + tRNA adenine <=> Diphosphate + tRNA containing 6-isopentenyladenosine (R01122, EC 2.5.1.75). Catalysed by tRNA dimethylallyltransferase: miaA (I917_19135).
Dimethylallyl diphosphate <=> 1-Hydroxy-2-methyl-2-butenyl 4-diphosphate. Dimethylallyl diphosphate + 2 Oxidized ferredoxin + H2O <=> 1-Hydroxy-2-methyl-2-butenyl 4-diphosphate + 2 Reduced ferredoxin + 2 H+ (R08210, EC 1.17.7.4). Catalysed by 4-hydroxy-3-methylbut-2-en-1-yl diphosphate reductase: ispH, I917_23770.
2-Oxoglutarate <=> Succinyl-CoA. 2 Reduced ferredoxin + Succinyl-CoA + CO2 + 2 H+ <=> 2 Oxidized ferredoxin + 2-Oxoglutarate + CoA (R01197, EC 1.2.7.11, 1.2.7.3). Catalysed by 2-oxoglutarate/2-oxoacid ferredoxin oxidoreductase subunit alpha: I917_17330.
2-Oxoglutarate <=> Succinyl-CoA. 2-Oxoglutarate + CoA + NAD+ <=> Succinyl-CoA + CO2 + NADH + H+ (R08549, EC 1.2.1.105). Catalysed by dihydrolipoyl dehydrogenase: I917_03315.
L-Glutamate <=> L-Glutamyl 5-phosphate. ATP + L-Glutamate <=> ADP + L-Glutamyl 5-phosphate (R00239, EC 2.7.2.11). Catalysed by glutamate 5-kinase: I917_17210.
L-Glutamate <=> N-Acetyl-L-glutamate. Acetyl-CoA + L-Glutamate <=> CoA + N-Acetyl-L-glutamate (R00259, EC 2.3.1.1). Catalysed by amino-acid N-acetyltransferase: I917_19265; N-acetylglutamate synthase: I917_03090.
N-Acetyl-L-glutamate <=> N-Acetyl-L-glutamate 5-phosphate. ATP + N-Acetyl-L-glutamate <=> ADP + N-Acetyl-L-glutamate 5-phosphate (R02649, EC 2.7.2.8). Catalysed by acetylglutamate kinase: I917_11710.
Coproporphyrinogen III <=> Coproporphyrin III. Coproporphyrinogen III + 3 Oxygen <=> Coproporphyrin III + 3 Hydrogen peroxide (R04178, EC 1.3.3.15). Catalysed by protoporphyrinogen/coproporphyrinogen III oxidase: I917_18800.
Protoporphyrin <=> Magnesium protoporphyrin. ATP + Protoporphyrin + Magnesium cation + H2O <=> ADP + Orthophosphate + Magnesium protoporphyrin + 2 H+ (R03877, EC 6.6.1.1). Catalysed by magnesium chelatase subunit D: I917_19910; magnesium chelatase subunit I: I917_06755.
Heme <=> Heme O. Heme + H2O + trans,trans-Farnesyl diphosphate <=> Heme O + Diphosphate (R07411, EC 2.5.1.141). Catalysed by heme o synthase: I917_10315.
Heme O <=> Heme A. Heme O + H2O + 2 Acceptor <=> Heme A + 2 Reduced acceptor (R07412, EC 1.17.99.9). Catalysed by heme a synthase: I917_10355.
3-Phospho-D-glycerate <=> 3-Phospho-D-glyceroyl phosphate. ATP + 3-Phospho-D-glycerate <=> ADP + 3-Phospho-D-glyceroyl phosphate (R01512, EC 2.7.2.3). Catalysed by phosphoglycerate kinase: pgk (I917_10215).
3-Phospho-D-glycerate <=> 3-Phosphonooxypyruvate. 3-Phospho-D-glycerate + NAD+ <=> 3-Phosphonooxypyruvate + NADH + H+ (R01513, EC 1.1.1.95). Catalysed by D-3-phosphoglycerate dehydrogenase / 2-oxoglutarate reductase: I917_21030.
L-Serine <=> Pyruvate. L-Serine <=> Pyruvate + Ammonia (R00220, EC 4.3.1.17, 4.3.1.19). Catalysed by L-serine dehydratase: I917_00455; threonine dehydratase: I917_11040.
L-Serine <=> O-Phospho-L-serine. O-Phospho-L-serine + H2O <=> L-Serine + Orthophosphate (R00582, EC 3.1.3.3). Catalysed by phosphoserine phosphatase: I917_21355.
O-Phospho-L-serine <=> 3-Phosphonooxypyruvate. O-Phospho-L-serine + 2-Oxoglutarate <=> 3-Phosphonooxypyruvate + L-Glutamate (R04173, EC 2.6.1.52). Catalysed by phosphoserine aminotransferase: I917_06200.
L-Cystathionine <=> L-Homocysteine. L-Cystathionine + H2O <=> L-Homocysteine + Ammonia + Pyruvate (R01286, EC 4.4.1.13). Catalysed by cysteine-S-conjugate beta-lyase: I917_00530, I917_16140.
L-Homocysteine <=> L-Methionine. 5-Methyltetrahydrofolate + L-Homocysteine <=> Tetrahydrofolate + L-Methionine (R00946, EC 2.1.1.13). Catalysed by 5-methyltetrahydrofolate--homocysteine methyltransferase: I917_14920, I917_14925.
2-(2'-Methylthio)ethylmalic acid <=> 3-(2'-Methylthio)ethylmalic acid (R08620, EC 4.2.1.170). Catalysed by 3-isopropylmalate/(R)-2-methylmalate dehydratase large subunit: I917_20975.
L-Homocysteine <=> L-Methionine. 5-Methyltetrahydropteroyltri-L-glutamate + L-Homocysteine <=> Tetrahydropteroyltri-L-glutamate + L-Methionine (R04405, EC 2.1.1.14). Catalysed by 5-methyltetrahydropteroyltriglutamate--homocysteine methyltransferase: I917_08020.
L-Homocysteine <=> L-Methionine. S-Methyl-L-methionine + L-Homocysteine <=> 2 L-Methionine (R11063, EC 2.1.1.10). Catalysed by homocysteine S-methyltransferase: mmuM (I917_17355).
2-Phospho-D-glycerate <=> 3-Phospho-D-glycerate (R01518, EC 5.4.2.11). Catalysed by 2,3-bisphosphoglycerate-dependent phosphoglycerate mutase: gpmA (I917_03505).
Ammonia <=> L-Glutamine. L-Glutamine + H2O <=> L-Glutamate + Ammonia (R00256, EC 3.5.1.2, 6.3.5.5). Catalysed by carbamoyl-phosphate synthase small subunit: I917_09810; phosphoribosylformylglycinamidine synthase subunit PurQ / glutaminase: I917_05600.
L-Proline <=> (S)-1-Pyrroline-5-carboxylate. L-Proline + NAD+ <=> (S)-1-Pyrroline-5-carboxylate + NADH + H+ (R01248, EC 1.5.1.2). Catalysed by pyrroline-5-carboxylate reductase: I917_03600.
L-Proline <=> (S)-1-Pyrroline-5-carboxylate. L-Proline + NADP+ <=> (S)-1-Pyrroline-5-carboxylate + NADPH + H+ (R01251, EC 1.5.1.2). Catalysed by pyrroline-5-carboxylate reductase: I917_03600.
L-Proline <=> (S)-1-Pyrroline-5-carboxylate. L-Proline + Quinone <=> (S)-1-Pyrroline-5-carboxylate + Hydroquinone (R01253, EC 1.5.5.2). Catalysed by proline dehydrogenase: I917_08445.
ATP + Glycerol <=> ADP + sn-Glycerol 3-phosphate (R00847, EC 2.7.1.30). Catalysed by glycerol kinase: glpK (I917_25915), I917_25920.
Links D-Glyceraldehyde and D-Glycerate. D-Glyceraldehyde + NAD+ + H2O <=> D-Glycerate + NADH + H+ (R01752, EC 1.2.1.3). Catalysed by aldehyde dehydrogenase (NAD+): I917_23140.
Links Triacylglycerol and 1,2-Diacyl-sn-glycerol. Triacylglycerol + H2O <=> 1,2-Diacyl-sn-glycerol + Fatty acid (R02250, EC 3.1.1.3). Catalysed by triacylglycerol lipase: I917_21755.
Phosphatidate <=> CDP-diacylglycerol. CDP-diacylglycerol + H2O <=> CMP + Phosphatidate (R01797, EC 3.6.1.26). Catalysed by CDP-diacylglycerol pyrophosphatase: I917_16115.
CDP-diacylglycerol <=> Phosphatidylserine. CDP-diacylglycerol + L-Serine <=> CMP + Phosphatidylserine (R01800, EC 2.7.8.8). Catalysed by CDP-diacylglycerol---serine O-phosphatidyltransferase: I917_03145.
Phosphatidylserine <=> Phosphatidylethanolamine. Phosphatidylserine <=> Phosphatidylethanolamine + CO2 (R02055, EC 4.1.1.65). Catalysed by phosphatidylserine decarboxylase: I917_03150.
Phosphatidate <=> 1-Acyl-sn-glycerol 3-phosphate. Phosphatidate + CoA <=> 1-Acyl-sn-glycerol 3-phosphate + Acyl-CoA (R02241, EC 2.3.1.51). Catalysed by 1-acyl-sn-glycerol-3-phosphate acyltransferase: I917_15320.
Phosphatidylcholine <=> 1,2-Diacyl-sn-glycerol. Phosphatidylcholine + H2O <=> 1,2-Diacyl-sn-glycerol + Choline phosphate (R01312, EC 3.1.4.3). Catalysed by phospholipase C: I917_16505.
Links Triacylglycerol and 1,2-Diacyl-sn-glycerol. Triacylglycerol + CoA <=> 1,2-Diacyl-sn-glycerol + Acyl-CoA (R02251, EC 2.3.1.20). Catalysed by wax synthase / diacylglycerol O-acyltransferase: I917_10130, I917_12525, I917_21690, I917_22685, I917_23705, I917_24425; diacylglycerol O-acyltransferase / trehalose O-mycolyltransferase / mycolyltransferase Ag85: I917_00980, I917_13380, I917_26740.
Phosphatidylethanolamine <=> 1,2-Diacyl-sn-glycerol. Phosphatidylethanolamine + H2O <=> 1,2-Diacyl-sn-glycerol + Ethanolamine phosphate (R02052, EC 3.1.4.3). Catalysed by phospholipase C: I917_16505.
L-Ornithine <=> L-Glutamate 5-semialdehyde. L-Ornithine + 2-Oxoglutarate <=> L-Glutamate 5-semialdehyde + L-Glutamate (R00667, EC 2.6.1.13). Catalysed by ornithine--oxo-acid transaminase: I917_16315.
L-Glutamate 5-semialdehyde <=> L-Glutamyl 5-phosphate. L-Glutamate 5-semialdehyde + Orthophosphate + NADP+ <=> L-Glutamyl 5-phosphate + NADPH + H+ (R03313, EC 1.2.1.41). Catalysed by glutamate-5-semialdehyde dehydrogenase: proA (I917_17130).
N-Acetyl-L-glutamate 5-semialdehyde <=> N-Acetyl-L-glutamate 5-phosphate. N-Acetyl-L-glutamate 5-semialdehyde + Orthophosphate + NADP+ <=> N-Acetyl-L-glutamate 5-phosphate + NADPH + H+ (R03443, EC 1.2.1.38). Catalysed by N-acetyl-gamma-glutamyl-phosphate reductase: argC (I917_11685).
S-Adenosylmethioninamine + Putrescine <=> Spermidine. S-Adenosylmethioninamine + Putrescine <=> 5'-Methylthioadenosine + Spermidine (R01920, EC 2.5.1.16). Catalysed by spermidine synthase: I917_18350.
sn-Glycerol 3-phosphate <=> Glycerone phosphate. sn-Glycerol 3-phosphate + NAD+ <=> Glycerone phosphate + NADH + H+ (R00842, EC 1.1.1.94). Catalysed by glycerol-3-phosphate dehydrogenase (NAD(P)+): gpsA (I917_20935).
sn-Glycerol 3-phosphate <=> Glycerone phosphate. sn-Glycerol 3-phosphate + NADP+ <=> Glycerone phosphate + NADPH + H+ (R00844, EC 1.1.1.94). Catalysed by glycerol-3-phosphate dehydrogenase (NAD(P)+): gpsA.
sn-Glycerol 3-phosphate <=> Glycerone phosphate. sn-Glycerol 3-phosphate + FAD <=> Glycerone phosphate + FADH2 (R00848, EC 1.1.5.3). Catalysed by glycerol-3-phosphate dehydrogenase: I917_23225.
sn-Glycerol 3-phosphate <=> 1-Acyl-sn-glycerol 3-phosphate. sn-Glycerol 3-phosphate + Acyl-CoA <=> 1-Acyl-sn-glycerol 3-phosphate + CoA (R00851, EC 2.3.1.15). Catalysed by glycerol-3-phosphate O-acyltransferase: I917_10990, I917_17515.
D-Ribulose 5-phosphate <=> D-Xylulose 5-phosphate (R01529, EC 5.1.3.1). Catalysed by ribulose-phosphate 3-epimerase: I917_10005.
D-Fructose 1,6-bisphosphate <=> Glycerone phosphate + D-Glyceraldehyde 3-phosphate (R01068, EC 4.1.2.13). Catalysed by fructose-bisphosphate aldolase, class II: I917_02590.
D-Glyceraldehyde 3-phosphate <=> Glycerone phosphate (R01015, EC 5.3.1.1). Catalysed by triosephosphate isomerase (TIM): tpiA (I917_10220).
D-Glyceraldehyde 3-phosphate + D-Fructose 6-phosphate <=> D-Erythrose 4-phosphate + D-Xylulose 5-phosphate. D-Fructose 6-phosphate + D-Glyceraldehyde 3-phosphate <=> D-Erythrose 4-phosphate + D-Xylulose 5-phosphate (R01067, EC 2.2.1.1). Catalysed by transketolase: I917_10300.
D-Glyceraldehyde 3-phosphate + Sedoheptulose 7-phosphate <=> D-Xylulose 5-phosphate + D-Ribose 5-phosphate. Sedoheptulose 7-phosphate + D-Glyceraldehyde 3-phosphate <=> D-Ribose 5-phosphate + D-Xylulose 5-phosphate (R01641, EC 2.2.1.1). Catalysed by transketolase: I917_10300.
D-Ribose 5-phosphate <=> 5-Phospho-alpha-D-ribose 1-diphosphate. ATP + D-Ribose 5-phosphate <=> AMP + 5-Phospho-alpha-D-ribose 1-diphosphate (R01049, EC 2.7.6.1). Catalysed by ribose-phosphate pyrophosphokinase: I917_07205.
D-Ribose 5-phosphate <=> D-Ribulose 5-phosphate (R01056, EC 5.3.1.6). Catalysed by ribose 5-phosphate isomerase B: I917_17400.
D-Glyceraldehyde 3-phosphate + Sedoheptulose 7-phosphate <=> D-Erythrose 4-phosphate + D-Fructose 6-phosphate. Sedoheptulose 7-phosphate + D-Glyceraldehyde 3-phosphate <=> D-Erythrose 4-phosphate + D-Fructose 6-phosphate (R08575, EC 2.2.1.2). Catalysed by transaldolase: I917_10295.
D-Fructose 6-phosphate <=> D-Fructose 1,6-bisphosphate. D-Fructose 1,6-bisphosphate + H2O <=> D-Fructose 6-phosphate + Orthophosphate (R00762, EC 3.1.3.11). Catalysed by fructose-bisphosphatase: I917_22560.
2-Oxoadipate <=> Glutaryl-CoA. 2-Oxoadipate + CoA + NAD+ <=> Glutaryl-CoA + CO2 + NADH + H+ (R01933, EC 1.2.1.-). Catalysed by dihydrolipoyl dehydrogenase: I917_03315.
Glutaryl-CoA <=> Crotonoyl-CoA. Glutaryl-CoA + Electron-transferring flavoprotein <=> Crotonoyl-CoA + Reduced electron-transferring flavoprotein + CO2 (R02488, EC 1.3.8.6). Catalysed by glutaryl-CoA dehydrogenase: I917_02845.
Cephalosporin C <=> (7R)-7-(5-Carboxy-5-oxopentanoyl)aminocephalosporinate. Cephalosporin C + H2O + Oxygen <=> (7R)-7-(5-Carboxy-5-oxopentanoyl)aminocephalosporinate + Ammonia + Hydrogen peroxide (R07400, EC 1.4.3.3). Catalysed by D-amino-acid oxidase: I917_13495.
Indole <=> L-Tryptophan. L-Serine + Indole <=> L-Tryptophan + H2O (R00674, EC 4.2.1.20). Catalysed by tryptophan synthase beta chain: I917_11360.
Propanoyl-CoA <=> (S)-Methylmalonyl-CoA. ATP + Propanoyl-CoA + HCO3- <=> ADP + Orthophosphate + (S)-Methylmalonyl-CoA (R01859, EC 6.4.1.3). Catalysed by acyl-CoA carboxylase epsilon subunit: I917_23065.
Prephenate <=> 3-(4-Hydroxyphenyl)pyruvate. Prephenate + NAD+ <=> 3-(4-Hydroxyphenyl)pyruvate + CO2 + NADH + H+ (R01728, EC 1.3.1.12). Catalysed by prephenate dehydrogenase: I917_26345.
Isocitrate <=> Oxalosuccinate. Isocitrate + NADP+ <=> Oxalosuccinate + NADPH + H+ (R01899, EC 1.1.1.42). Catalysed by isocitrate dehydrogenase: I917_00440, I917_23440.
Oxalosuccinate <=> 2-Oxoglutarate. Oxalosuccinate <=> 2-Oxoglutarate + CO2 (R00268, EC 1.1.1.42). Catalysed by isocitrate dehydrogenase: I917_00440, I917_23440.
(S)-Malate <=> Oxaloacetate. (S)-Malate + Quinone <=> Oxaloacetate + Hydroquinone (R00361, EC 1.1.5.4). Catalysed by malate dehydrogenase (quinone): I917_19920.
D-Glucose 1-phosphate <=> alpha-D-Glucose 6-phosphate (R00959, EC 5.4.2.2). Catalysed by phosphoglucomutase: I917_21540.
alpha-D-Glucose 6-phosphate <=> beta-D-Glucose 6-phosphate (R02739, EC 5.3.1.9). Catalysed by glucose-6-phosphate isomerase: pgi (I917_06665).
beta-D-Glucose 6-phosphate <=> D-Glucono-1,5-lactone 6-phosphate. beta-D-Glucose 6-phosphate + NADP+ <=> D-Glucono-1,5-lactone 6-phosphate + NADPH + H+ (R02736, EC 1.1.1.363, 1.1.1.49). Catalysed by glucose-6-phosphate 1-dehydrogenase: I917_07920, I917_10290.
D-Glucono-1,5-lactone 6-phosphate <=> 6-Phospho-D-gluconate. D-Glucono-1,5-lactone 6-phosphate + H2O <=> 6-Phospho-D-gluconate (R02035, EC 3.1.1.31). Catalysed by 6-phosphogluconolactonase: I917_10275.
6-Phospho-D-gluconate <=> D-Ribulose 5-phosphate. 6-Phospho-D-gluconate + NADP+ <=> D-Ribulose 5-phosphate + CO2 + NADPH + H+ (R01528, EC 1.1.1.44). Catalysed by 6-phosphogluconate dehydrogenase: I917_07925.
6-Phospho-D-gluconate <=> D-Ribulose 5-phosphate. 6-Phospho-D-gluconate + NAD+ <=> D-Ribulose 5-phosphate + CO2 + NADH + H+ (R10221, EC 1.1.1.343). Catalysed by 6-phosphogluconate dehydrogenase: I917_07925.
beta-D-Glucose 6-phosphate <=> D-Glucono-1,5-lactone 6-phosphate. beta-D-Glucose 6-phosphate + NAD+ <=> D-Glucono-1,5-lactone 6-phosphate + NADH + H+ (R10907, EC 1.1.1.363). Catalysed by glucose-6-phosphate 1-dehydrogenase: I917_07920, I917_10290.
alpha-D-Glucose 6-phosphate <=> beta-D-Fructose 6-phosphate (R02740, EC 5.3.1.9). Catalysed by glucose-6-phosphate isomerase: pgi.
alpha-D-Glucose 6-phosphate <=> D-Fructose 6-phosphate (R13199, EC 5.3.1.9). Catalysed by glucose-6-phosphate isomerase: pgi.
D-Glucose 1-phosphate <=> D-Glucose 6-phosphate (R08639, EC 5.4.2.2). Catalysed by phosphoglucomutase: I917_21540.
D-Glucose 6-phosphate <=> D-Glucose. ATP + D-Glucose <=> ADP + D-Glucose 6-phosphate (R00299, EC 2.7.1.2). Catalysed by glucokinase: I917_04650.
D-Glucose 6-phosphate <=> D-Fructose 6-phosphate (R00771, EC 5.3.1.9). Catalysed by glucose-6-phosphate isomerase: pgi.
D-Glucose 6-phosphate <=> 1D-myo-Inositol 3-phosphate (R07324, EC 5.5.1.4). Catalysed by myo-inositol-1-phosphate synthase: I917_00295.
1D-myo-Inositol 3-phosphate <=> myo-Inositol. 1D-myo-Inositol 3-phosphate + H2O <=> myo-Inositol + Orthophosphate (R01187, EC 3.1.3.25). Catalysed by myo-inositol-1(or 4)-monophosphatase: I917_11315.
Starch <=> D-Glucose 1-phosphate. Starch + Orthophosphate <=> Amylose + D-Glucose 1-phosphate (R02111, EC 2.4.1.1). Catalysed by glycogen phosphorylase: I917_09440; 4-alpha-glucanotransferase: I917_12655.
Starch <=> Maltose + Dextrin. Starch <=> Dextrin + Maltose (R02112, EC 3.2.1.1). Catalysed by maltose alpha-D-glucosyltransferase / alpha-amylase: I917_00960.
Maltodextrin <=> Maltose. Maltodextrin + H2O <=> Maltose (R11262, EC 3.2.1.1). Catalysed by maltose alpha-D-glucosyltransferase / alpha-amylase: I917_00960.
L-Homoserine <=> O-Succinyl-L-homoserine. Succinyl-CoA + L-Homoserine <=> CoA + O-Succinyl-L-homoserine (R01777, EC 2.3.1.46). Catalysed by homoserine O-acetyltransferase/O-succinyltransferase: metX (I917_23455).
Succinate <=> Succinyl-CoA. ATP + Succinate + CoA <=> ADP + Orthophosphate + Succinyl-CoA (R00405, EC 6.2.1.5). Catalysed by succinyl-CoA synthetase alpha subunit: I917_06710; succinyl-CoA synthetase beta subunit: sucC (I917_06705).
Succinate <=> Fumarate. Quinone + Succinate <=> Hydroquinone + Fumarate (R02164, EC 1.3.5.1). Catalysed by succinate dehydrogenase flavoprotein subunit: sdhA (I917_01785); succinate dehydrogenase iron-sulfur subunit: I917_01780; succinate dehydrogenase cytochrome b subunit: I917_23320; succinate dehydrogenase membrane anchor subunit: I917_23325; succinate dehydrogenase iron-sulfur subunit: I917_11010; succinate dehydrogenase subunit C: I917_11015; succinate dehydrogenase subunit D: I917_11020.
L-Threonine <=> 2-Oxobutanoate. L-Threonine <=> 2-Oxobutanoate + Ammonia (R00996, EC 4.3.1.19). Catalysed by threonine dehydratase: I917_11040.
beta-Citronellol <=> (R)-(+)-Citronellal. beta-Citronellol + NAD+ <=> (R)-(+)-Citronellal + NADH + H+ (R10125, EC 1.1.1.-). Catalysed by citronellol/citronellal dehydrogenase: I917_22615.
Penicillin <=> Penicilloic acid. Penicillin + H2O <=> Penicilloic acid (R06363, EC 3.5.2.6). Catalysed by beta-lactamase class A: I917_14570.
Aminofructose 6-phosphate <=> Iminoerythrose 4-phosphate. Aminofructose 6-phosphate + D-Ribose 5-phosphate <=> Iminoerythrose 4-phosphate + Sedoheptulose 7-phosphate (R06590, EC 2.2.1.1). Catalysed by transketolase: I917_10300.
AMP <=> ADP. ATP + AMP <=> 2 ADP (R00127, EC 2.7.4.3). Catalysed by adenylate kinase: adk (I917_05190).
IMP <=> Xanthosine 5'-phosphate. IMP + NAD+ + H2O <=> Xanthosine 5'-phosphate + NADH + H+ (R01130, EC 1.1.1.205). Catalysed by IMP dehydrogenase: I917_23970.
Xanthosine 5'-phosphate <=> Xanthine. Xanthosine 5'-phosphate + Diphosphate <=> Xanthine + 5-Phospho-alpha-D-ribose 1-diphosphate (R02142, EC 2.4.2.8). Catalysed by hypoxanthine phosphoribosyltransferase: I917_25390.
Xanthosine <=> Xanthine. Xanthosine + H2O <=> Xanthine + D-Ribose (R02143, EC 3.2.2.1). Catalysed by purine nucleosidase: I917_23845.
Xanthosine <=> Xanthine. Xanthosine + Orthophosphate <=> Xanthine + alpha-D-Ribose 1-phosphate (R02297, EC 2.4.2.1). Catalysed by purine-nucleoside phosphorylase: I917_23260.
L-Asparagine <=> L-Aspartate. L-Asparagine + H2O <=> L-Aspartate + Ammonia (R00485, EC 3.5.1.1). Catalysed by L-asparaginase: I917_10890.
Sulfate <=> Adenylyl sulfate. ATP + Sulfate <=> Diphosphate + Adenylyl sulfate (R00529, EC 2.7.7.4). Catalysed by sulfate adenylyltransferase subunit 2: I917_09115.
Ethanol <=> Acetaldehyde. Ethanol + NADP+ <=> Acetaldehyde + NADPH + H+ (R00746, EC 1.1.1.2). Catalysed by alcohol dehydrogenase (NADP+): I917_21375.
Ethanol <=> Acetaldehyde. Ethanol + NAD+ <=> Acetaldehyde + NADH + H+ (R00754, EC 1.1.1.1). Catalysed by alcohol dehydrogenase: I917_10840.
Butanoyl-CoA <=> Crotonoyl-CoA. Butanoyl-CoA + FAD <=> FADH2 + Crotonoyl-CoA (R01175, EC 1.3.8.7). Catalysed by acyl-CoA dehydrogenase: I917_00990, I917_06880.
beta-D-Glucose <=> beta-D-Glucose 6-phosphate. ATP + beta-D-Glucose <=> ADP + beta-D-Glucose 6-phosphate (R01600, EC 2.7.1.2). Catalysed by glucokinase: I917_04650.
beta-D-Glucose <=> beta-D-Glucose 6-phosphate. Polyphosphate + beta-D-Glucose <=> Polyphosphate + beta-D-Glucose 6-phosphate (R02187, EC 2.7.1.63). Catalysed by polyphosphate glucokinase: I917_18980.
Apo-[acyl-carrier protein] <=> Acyl-carrier protein. CoA + Apo-[acyl-carrier protein] <=> Adenosine 3',5'-bisphosphate + Acyl-carrier protein (R01625, EC 2.7.8.7). Catalysed by holo-[acyl-carrier protein] synthase: acpS (I917_17795).
alpha-D-Glucose <=> alpha-D-Glucose 6-phosphate. ATP + alpha-D-Glucose <=> ADP + alpha-D-Glucose 6-phosphate (R01786, EC 2.7.1.2). Catalysed by glucokinase: I917_04650.
(S)-3-Hydroxybutanoyl-CoA <=> Acetoacetyl-CoA. (S)-3-Hydroxybutanoyl-CoA + NAD+ <=> Acetoacetyl-CoA + NADH + H+ (R01975, EC 1.1.1.35). Catalysed by 3-hydroxyacyl-CoA dehydrogenase / enoyl-CoA hydratase / 3-hydroxybutyryl-CoA epimerase: I917_06050.
alpha-D-Glucose <=> alpha-D-Glucose 6-phosphate. Polyphosphate + alpha-D-Glucose <=> Polyphosphate + alpha-D-Glucose 6-phosphate (R02189, EC 2.7.1.63). Catalysed by polyphosphate glucokinase: I917_18980.
N-Acetylornithine <=> N-Acetyl-L-glutamate 5-semialdehyde. N-Acetylornithine + 2-Oxoglutarate <=> N-Acetyl-L-glutamate 5-semialdehyde + L-Glutamate (R02283, EC 2.6.1.11). Catalysed by acetylornithine/N-succinyldiaminopimelate aminotransferase: argD (I917_11715).
Prunasin <=> Mandelonitrile. Prunasin + H2O <=> Mandelonitrile + D-Glucose (R02558, EC 3.2.1.21). Catalysed by beta-glucosidase: I917_01335.
Long-chain alcohol <=> Wax ester. Long-chain acyl-CoA + Long-chain alcohol <=> CoA + Wax ester (R13459, EC 2.3.1.75). Catalysed by wax synthase / diacylglycerol O-acyltransferase: I917_10130, I917_12525, I917_21690, I917_22685, I917_23705, I917_24425.
Prunasin <=> Amygdalin. Prunasin + D-Glucose <=> Amygdalin + H2O (R02985, EC 3.2.1.21). Catalysed by beta-glucosidase: I917_01335.
(S)-3-Hydroxybutanoyl-CoA <=> Crotonoyl-CoA. (S)-3-Hydroxybutanoyl-CoA <=> Crotonoyl-CoA + H2O (R03026, EC 4.2.1.17). Catalysed by enoyl-CoA hydratase: I917_10450, I917_17560, I917_21335; 3-hydroxyacyl-CoA dehydrogenase / enoyl-CoA hydratase / 3-hydroxybutyryl-CoA epimerase: I917_06050.
(S)-2-Methylbutanoyl-CoA <=> 2-Methylbut-2-enoyl-CoA. (S)-2-Methylbutanoyl-CoA + Acceptor <=> 2-Methylbut-2-enoyl-CoA + Reduced acceptor (R03172, EC 1.3.8.5, 1.3.8.7). Catalysed by acyl-CoA dehydrogenase: I917_00990, I917_06880; short-chain 2-methylacyl-CoA dehydrogenase: I917_17645.
5-Phosphoribosylamine <=> 5'-Phosphoribosylglycinamide. ATP + 5-Phosphoribosylamine + Glycine <=> ADP + Orthophosphate + 5'-Phosphoribosylglycinamide (R04144, EC 6.3.4.13). Catalysed by phosphoribosylamine---glycine ligase: I917_05470.
5'-Phosphoribosylglycinamide <=> 5'-Phosphoribosyl-N-formylglycinamide. 10-Formyltetrahydrofolate + 5'-Phosphoribosylglycinamide <=> Tetrahydrofolate + 5'-Phosphoribosyl-N-formylglycinamide (R04325, EC 2.1.2.2). Catalysed by phosphoribosylglycinamide formyltransferase 1: purN (I917_06735).
5'-Phosphoribosyl-N-formylglycinamide <=> 2-(Formamido)-N1-(5'-phosphoribosyl)acetamidine. ATP + 5'-Phosphoribosyl-N-formylglycinamide + L-Glutamine + H2O <=> ADP + Orthophosphate + 2-(Formamido)-N1-(5'-phosphoribosyl)acetamidine + L-Glutamate (R04463, EC 6.3.5.3). Catalysed by phosphoribosylformylglycinamidine synthase subunit PurQ / glutaminase: I917_05600; phosphoribosylformylglycinamidine synthase subunit PurL: I917_05680.
5-Carboxyamino-1-(5-phospho-D-ribosyl)imidazole <=> 1-(5-Phospho-D-ribosyl)-5-amino-4-imidazolecarboxylate (R07405, EC 5.4.99.18). Catalysed by 5-(carboxyamino)imidazole ribonucleotide mutase: I917_23020.
1-(5-Phospho-D-ribosyl)-5-amino-4-imidazolecarboxylate <=> 1-(5'-Phosphoribosyl)-5-amino-4-(N-succinocarboxamide)-imidazole. ATP + 1-(5-Phospho-D-ribosyl)-5-amino-4-imidazolecarboxylate + L-Aspartate <=> ADP + Orthophosphate + 1-(5'-Phosphoribosyl)-5-amino-4-(N-succinocarboxamide)-imidazole (R04591, EC 6.3.2.6). Catalysed by phosphoribosylaminoimidazole-succinocarboxamide synthase: I917_05530.
(2S,3S)-3-Hydroxy-2-methylbutanoyl-CoA <=> 2-Methylacetoacetyl-CoA. (2S,3S)-3-Hydroxy-2-methylbutanoyl-CoA + NAD+ <=> 2-Methylacetoacetyl-CoA + NADH + H+ (R04203, EC 1.1.1.35). Catalysed by 3-hydroxyacyl-CoA dehydrogenase / enoyl-CoA hydratase / 3-hydroxybutyryl-CoA epimerase: I917_06050.
(2S,3S)-3-Hydroxy-2-methylbutanoyl-CoA <=> 2-Methylbut-2-enoyl-CoA. (2S,3S)-3-Hydroxy-2-methylbutanoyl-CoA <=> 2-Methylbut-2-enoyl-CoA + H2O (R04204, EC 4.2.1.17). Catalysed by enoyl-CoA hydratase: I917_10450, I917_17560, I917_21335; 3-hydroxyacyl-CoA dehydrogenase / enoyl-CoA hydratase / 3-hydroxybutyryl-CoA epimerase: I917_06050.
1,7-Dimethylxanthine <=> 5-Acetylamino-6-formylamino-3-methyluracil (R07940, EC 2.3.1.5). Catalysed by arylamine N-acetyltransferase: I917_25040.
dTDP-6-deoxy-beta-L-talose <=> dTDP-L-rhamnose (R10279, EC 5.1.3.25). Catalysed by dTDP-L-rhamnose 4-epimerase: I917_03845.
Very-long-chain acyl-CoA <=> Very-long-chain alpha-carboxyacyl-CoA. ATP + Very-long-chain acyl-CoA + HCO3- <=> ADP + Orthophosphate + Very-long-chain alpha-carboxyacyl-CoA (R13256, EC 6.4.1.-). Catalysed by acyl-CoA carboxylase epsilon subunit: I917_23065.
Bilirubin <=> Biliverdin. Bilirubin + Oxidised coenzyme F420-(gamma-Glu)n <=> Biliverdin + Reduced coenzyme F420-(gamma-Glu)n (R12481, EC 1.3.98.-). Catalysed by F420H(2)-dependent biliverdin reductase: I917_14610.
Links Long-chain (3R)-3-hydroxyacyl-[acyl-carrier protein] and Long-chain trans-2-enoyl-[acyl-carrier protein]. Long-chain (3R)-3-hydroxyacyl-[acyl-carrier protein] <=> Long-chain trans-2-enoyl-[acyl-carrier protein] + H2O (R13260, EC 4.2.1.-). Catalysed by meromycolic acid (3R)-3-hydroxyacyl-[acyl-carrier protein] dehydratase HadA: I917_04545; meromycolic acid (3R)-3-hydroxyacyl-[acyl-carrier protein] dehydratase HadB: I917_04550.
Links Very-long-chain (3R)-3-hydroxyacyl-[acyl-carrier protein] and Very-long-chain 3-oxoacyl-[acyl-carrier protein]. Very-long-chain (3R)-3-hydroxyacyl-[acyl-carrier protein] + NADP+ <=> Very-long-chain 3-oxoacyl-[acyl-carrier protein] + NADPH + H+ (R13263, EC 1.1.1.-). Catalysed by meromycolic acid 3-oxoacyl-[acyl-carrier protein] reductase: I917_10535.
Links Very-long-chain (3R)-3-hydroxyacyl-[acyl-carrier protein] and Very-long-chain trans-2-enoyl-[acyl-carrier protein]. Very-long-chain (3R)-3-hydroxyacyl-[acyl-carrier protein] <=> Very-long-chain trans-2-enoyl-[acyl-carrier protein] + H2O (R13264, EC 4.2.1.-). Catalysed by meromycolic acid (3R)-3-hydroxyacyl-[acyl-carrier protein] dehydratase HadA: I917_04545; meromycolic acid (3R)-3-hydroxyacyl-[acyl-carrier protein] dehydratase HadB: I917_04550.
Meromycolic acid <=> Meromycoloyl-[acp Pks13]. ATP + Meromycolic acid + Acyl-carrier protein <=> AMP + Diphosphate + Meromycoloyl-[acp Pks13] (R13274, EC 6.2.1.-). Catalysed by fatty acyl-AMP ligase FadD32: I917_26725.
Trehalose mycolic-beta-ketoester <=> Trehalose monomycolate. Trehalose monomycolate + NADP+ <=> Trehalose mycolic-beta-ketoester + NADPH + H+ (R13276). Catalysed by mycolic acid reductase: I917_17705.
Trehalose monomycolate <=> Trehalose dimycolate + alpha,alpha-Trehalose. 2 Trehalose monomycolate <=> alpha,alpha-Trehalose + Trehalose dimycolate (R13277, EC 2.3.1.122). Catalysed by diacylglycerol O-acyltransferase / trehalose O-mycolyltransferase / mycolyltransferase Ag85: I917_00980, I917_13380, I917_26740.
Trehalose dimycolate <=> Mycolic acid. Trehalose dimycolate + H2O <=> Mycolic acid + Trehalose monomycolate (R13279). Catalysed by trehalose dimycolate hydrolase: I917_24265.
UDP-glucose <=> D-Glucose 1-phosphate. UTP + D-Glucose 1-phosphate <=> Diphosphate + UDP-glucose (R00289, EC 2.7.7.9). Catalysed by UTP--glucose-1-phosphate uridylyltransferase: I917_07015.
Sucrose <=> D-Fructose. Sucrose + H2O <=> D-Fructose + D-Glucose (R00801, EC 3.2.1.20). Catalysed by alpha-glucosidase: I917_17455.
UDP-glucose <=> alpha,alpha'-Trehalose 6-phosphate. UDP-glucose + alpha-D-Glucose 6-phosphate <=> UDP + alpha,alpha'-Trehalose 6-phosphate (R02737, EC 2.4.1.15). Catalysed by trehalose 6-phosphate synthase: I917_24490, I917_24495.
alpha,alpha'-Trehalose 6-phosphate <=> alpha,alpha-Trehalose. alpha,alpha'-Trehalose 6-phosphate + H2O <=> alpha,alpha-Trehalose + Orthophosphate (R02778, EC 3.1.3.12). Catalysed by trehalose 6-phosphate phosphatase: I917_23710.
(S)-3-Methyl-2-oxopentanoic acid + Enzyme N6-(lipoyl)lysine <=> [Dihydrolipoyllysine-residue (2-methylpropanoyl)transferase] S-(2-methylbutanoyl)dihydrolipoyllysine + CO2 (R04225, EC 1.2.4.4). Catalysed by 2-oxoisovalerate dehydrogenase E1 component subunit beta: I917_17620.
Prephytoene diphosphate <=> all-trans-Phytoene + Diphosphate (R07270, EC 2.5.1.32). Catalysed by 15-cis-phytoene synthase: I917_23870.
Enzyme N6-(dihydrolipoyl)lysine + NAD+ <=> Enzyme N6-(lipoyl)lysine + NADH + H+ (R07618, EC 1.8.1.4). Catalysed by dihydrolipoyl dehydrogenase: I917_03315.

## Other genes on the map
I917_07970: pyruvate phosphate dikinase [K01006; EC 2.7.9.1]
I917_25960: hypothetical protein [K07008; EC 3.5.1.118]
I917_03830: 3-oxoacyl-(acyl carrier protein) synthase III [K11608; EC 2.3.1.301]
I917_26720: polyketide synthase 13 [K12437]
I917_25945: pyridoxal-phosphate-dependent transferase [K18913; EC 4.4.1.36]

## Modules complete in this genome
Cysteine biosynthesis, serine => cysteine (M00021)
C10-C20 isoprenoid biosynthesis, bacteria (M00364)
C10-C20 isoprenoid biosynthesis, archaea (M00365)
Leucine biosynthesis, 2-oxoisovalerate => 2-oxoisocaproate (M00432)
dTDP-L-Rha biosynthesis, Glc-1P => dTDP-L-Rha (M00793)
